PENTOSE PHOSPHATE PATHWAY in an organism or community that the file does not name
Subsystem of iCHO3K_cho_generic (LewisLabUCSD/iCHO3K), a genome-scale metabolic model of an organism or community that the file does not name. It holds 43 reactions and 36 genes.

reaction | equation | compartment | EC | gene rule | PMID
5DGLCNR: 5-dehydro-D-gluconate reductase | nicotinamide adenine dinucleotide phosphate + d-gluconate <=> proton + nicotinamide adenine dinucleotide phosphate - reduced + 5-dehydro-d-gluconate | cytosol | 1.1.1, 1.1.1.69 | - | -
GapFill-R01738 | nicotinamide adenine dinucleotide + d-gluconate <=> proton + nicotinamide adenine dinucleotide - reduced + 5-dehydro-d-gluconate | cytosol | - | 100751272 or 100689318 | -
ARABR: arabinose reductase | proton + nicotinamide adenine dinucleotide phosphate - reduced + l-arabinose => nicotinamide adenine dinucleotide phosphate + l arabinitol c5h12o5 | cytosol | 1.1.1.2, 1.1.1.21 | 100689318 or 100751272 or 100757262 or 100758120 | -
ABTD: L-arabinitol 4-dehydrogenase | nicotinamide adenine dinucleotide + l arabinitol c5h12o5 <=> proton + nicotinamide adenine dinucleotide - reduced + l-xylulose | cytosol | 1.1.1.12 | - | -
r0784: xylulose reductase, NAD | nicotinamide adenine dinucleotide + xylitol c5h12o5 <=> proton + nicotinamide adenine dinucleotide - reduced + l-xylulose | cytosol | 1.1.1.10, 1.1.1.14, 1.1.1.15 | - | -
XYLUR: xylulose reductase | proton + nicotinamide adenine dinucleotide phosphate - reduced + l-xylulose <=> nicotinamide adenine dinucleotide phosphate + xylitol c5h12o5 | cytosol | 1.1.1.10 | 100769825 | -
HMR_4592: Xylitol:NADP+ Oxidoreductase | proton + nicotinamide adenine dinucleotide phosphate - reduced + aldehydo-d-xylose <=> nicotinamide adenine dinucleotide phosphate + xylitol c5h12o5 | cytosol | - | 100751272 or 100689318 or 100757262 or 100758120 | -
XYLTD_Dr: xylitol dehydrogenase (D-xyulose-forming) | nicotinamide adenine dinucleotide + xylitol c5h12o5 <=> proton + nicotinamide adenine dinucleotide - reduced + d-xylulose | cytosol | - | - | -
XYLK: xylulokinase | atp c10h12n5o13p3 + d-xylulose => proton + adp c10h12n5o10p2 + d-xylulose 5-phosphate(2-) | cytosol | 2.7.1.17 | 100750577 | -
RPE: ribulose 5-phosphate 3-epimerase | d-ribulose 5-phosphate(2-) <=> d-xylulose 5-phosphate(2-) | cytosol | 5.1.3.1 | 100756130 | -
TKT1: transketolase | alpha-d-ribose 5-phosphate + d-xylulose 5-phosphate(2-) <=> glyceraldehyde 3-phosphate + sedoheptulose 7-phosphate | cytosol | 2.2.1.1 | 100772462 or 100774058 or 100754020 | -
TALA: transaldolase | glyceraldehyde 3-phosphate + sedoheptulose 7-phosphate <=> d-fructose 6-phosphate + d-erythrose 4-phosphate | cytosol | 2.2.1.2 | 100689344 or 100773203 | -
TKT2: transketolase | d-xylulose 5-phosphate(2-) + d-erythrose 4-phosphate <=> d-fructose 6-phosphate + glyceraldehyde 3-phosphate | cytosol | 2.2.1.1 | 100772462 or 100774058 or 100754020 | -
HMR_9799: ATP:Sedoheptulose 7-Phosphate | atp c10h12n5o13p3 + sedoheptulose <=> proton + adp c10h12n5o10p2 + sedoheptulose 7-phosphate | cytosol | - | 100771420 | -
BiGGRxn39: Gluconokinase | atp c10h12n5o13p3 [cytosol] + d-gluconate [cytosol] <=> proton [cytosol] + adp c10h12n5o10p2 [cytosol] + 6-phospho-d-gluconate [endoplasmic reticulum] | several | - | 100763818 or 103158792 | -
GNDer: phosphogluconate dehydrogenase, endoplasmic reticulum | 6-phospho-d-gluconate + nicotinamide adenine dinucleotide phosphate => co2 + nicotinamide adenine dinucleotide phosphate - reduced + d-ribulose 5-phosphate(2-) | endoplasmic reticulum | 1.1.1.351, 1.1.1.44 | 100765199 | -
r0249: D-Ribose-5-phosphate ketol-isomerase Pentose phosphate pathway EC:5.3.1.6 | alpha-d-ribose 5-phosphate <=> d-ribulose 5-phosphate(2-) | endoplasmic reticulum | 5.3.1.6 | 100763768 or 100765051 or 100774704 | -
DRBK: Deoxyribokinase | atp c10h12n5o13p3 + deoxyribose c5h10o4 => proton + adp c10h12n5o10p2 + 2-deoxy-d-ribose 5-phosphate | cytosol | 2.7.1.15 | 100762399 | -
DRPA: deoxyribose-phosphate aldolase | 2-deoxy-d-ribose 5-phosphate => acetaldehyde + glyceraldehyde 3-phosphate | cytosol | 4.1.2.4 | 100750675 | -
r0570: 2-Deoxy-D-ribose 1-phosphate 1,5-phosphomutase Pentose phosphate pathway EC:5.4.2.7 | 2-deoxy-d-ribose 1-phosphate <=> 2-deoxy-d-ribose 5-phosphate | cytosol | - | 100761029 | -
G6PDH1rer: glucose-6-phosphate dehydrogenase, endoplasmic reticulum | d-glucose 6-phosphate + nicotinamide adenine dinucleotide <=> proton + 6-phospho-d-glucono-1,5-lactone + nicotinamide adenine dinucleotide - reduced | endoplasmic reticulum | - | 100770090 or 100689469 | -
G6PDH2rer: glucose 6-phosphate dehydrogenase, endoplasmic reticulum | d-glucose 6-phosphate + nicotinamide adenine dinucleotide phosphate <=> proton + 6-phospho-d-glucono-1,5-lactone + nicotinamide adenine dinucleotide phosphate - reduced | endoplasmic reticulum | - | 100770090 or 100689469 | -
PGLer: 6-phosphogluconolactonase, endoplasmic reticulum | h2o + 6-phospho-d-glucono-1,5-lactone => proton + 6-phospho-d-gluconate | endoplasmic reticulum | 3.1.1.31 | 100770090 | -
G6PDH2r: Glucose 6-Phosphate Dehydrogenase | 3 nicotinamide adenine dinucleotide phosphate + 3 d-glucose 6-phosphate => 3 proton + 3 nicotinamide adenine dinucleotide phosphate - reduced + 3 6-phospho-d-glucono-1,5-lactone | cytosol | 1.1.1.363, 1.1.1.49 | 100689469 | -
PGL: 6-phosphogluconolactonase | h2o + 6-phospho-d-glucono-1,5-lactone => proton + 6-phospho-d-gluconate | cytosol | 3.1.1.31 | 100774660 | -
GAUGE-R10221 | nicotinamide adenine dinucleotide + 6-phospho-d-gluconate <=> nicotinamide adenine dinucleotide - reduced + co2 + d-ribulose 5-phosphate(2-) | cytosol | - | 100765199 | -
RPI: ribose-5-phosphate isomerase | alpha-d-ribose 5-phosphate <=> d-ribulose 5-phosphate(2-) | cytosol | 5.3.1.6 | 100763768 or 100765051 or 100774704 | -
GND: phosphogluconate dehydrogenase | nicotinamide adenine dinucleotide phosphate + 6-phospho-d-gluconate => co2 + nicotinamide adenine dinucleotide phosphate - reduced + d-ribulose 5-phosphate(2-) | cytosol | 1.1.1.351, 1.1.1.44 | 100765199 | -
GLYPHEHYc: hydrolysis of glycylphenylalanine | h2o + glycylphenylalanine => glycine + l-phenylalanine | cytosol | 3.4.11.2, 3.4.13 | - | -
GULN3D: L-gulonate 3-dehydrogenase | nicotinamide adenine dinucleotide + l-gulonate <=> proton + nicotinamide adenine dinucleotide - reduced + 3-dehydro-l-gulonate | cytosol | 1.1.1.45 | 100763866 | -
DGULND: dehydro-L-gulonate decarboxylase | proton + 3-dehydro-l-gulonate => co2 + l-xylulose | cytosol | 4.1.1.34 | - | -
GULNDer: gulonate dehydrogenase, endoplasmic reticulum | proton + nicotinamide adenine dinucleotide phosphate - reduced + d-glucuronate <=> nicotinamide adenine dinucleotide phosphate + l-gulonate | endoplasmic reticulum | 1.1.1.19, 1.1.1.2 | 100689106 | -
HMR_9800: ATP:Sedoheptulose 1-Phosphotransferase | atp c10h12n5o13p3 + sedoheptulose <=> proton + adp c10h12n5o10p2 + sedoheptulose 1-phosphate | cytosol | - | 100763359 | -
PPM: phosphopentomutase | alpha-d-ribose 1-phosphate <=> alpha-d-ribose 5-phosphate | cytosol | 5.4.2, 5.4.2.2, 5.4.2.7 | 100753184 or 100761029 | -
PRPPS: phosphoribosylpyrophosphate synthetase | atp c10h12n5o13p3 + alpha-d-ribose 5-phosphate <=> amp c10h12n5o7p + proton + 5-phospho-alpha-d-ribose 1-diphosphate | cytosol | 2.7.6.1 | 100767893 or 100759137 or 100759532 or 100762070 | -
r0796: Ribitol:NAD+ 2-oxidoreductase Pentose and glucuronate interconversions EC:1.1.1.56 | proton + nicotinamide adenine dinucleotide - reduced + d-ribose <=> nicotinamide adenine dinucleotide + ribitol | cytosol | 1.1.1.21 | - | -
GapFill-R01895 | nicotinamide adenine dinucleotide + ribitol <=> proton + nicotinamide adenine dinucleotide - reduced + d-ribulose | cytosol | - | 100751427 | -
RBK_D: D-ribulokinase | atp c10h12n5o13p3 + d-ribulose => proton + adp c10h12n5o10p2 + d-ribulose 5-phosphate(2-) | cytosol | - | 100763881 | -
RBK: ribokinase | atp c10h12n5o13p3 + d-ribose => proton + adp c10h12n5o10p2 + alpha-d-ribose 5-phosphate | cytosol | 2.7.1.15 | 100762399 | -
RE0124C: Gluconokinase | atp c10h12n5o13p3 + d-gluconate => proton + adp c10h12n5o10p2 + 6-phospho-d-gluconate | cytosol | - | 100763818 or 103158792 | -
UDPG1P: UDPglucuronate uridine-monophosphohydrolase | h2o + udp-d-glucuronate => 2 proton + d-glucuronate 1-phosphate + ump c9h11n2o9p | cytosol | - | 100770798 | -
GUR1PP: Glucuronate 1-phosphate phosphatase | h2o + d-glucuronate 1-phosphate => phosphate + d-glucuronate | cytosol | - | - | -
UDPGNP: UDPglucuronate uridine-diphosphohydrolase | h2o + udp-d-glucuronate => proton + udp c9h11n2o12p2 + d-glucuronate | cytosol | 2.4.1.17, 3.2.1 | - | -